One subsystem of AGORA 1.03 Propionibacterium jensenii DSM 20535, a genome-scale metabolic model of Propionibacterium jensenii DSM 20535: 3 reactions and 5 genes.

reaction | equation | compartment | EC | gene rule | PMID
3-Hydroxyisobutyryl-Coenzyme A Hydrolase | 3-hydroxypropanoyl-CoA(4-) + H2O => 3-hydroxypropionate + CoA + H+ | cytosol | 3.1.2.4 | g.207245.CDS.180 | -
Aminobutyraldehyde Dehydrogenase | 4-Aminobutanal + H2O + NAD+ => 4-Aminobutanoate + 2 H+ + NADH | cytosol | 1.2.1.-, 1.2.1.19, 1.2.1.3 | g.207245.CDS.212 | -
Aspartate 1-Decarboxylase | L-aspartate(1-) + H+ => beta-alanine + CO2 | cytosol | 4.1.1.11, 4.1.1.15 | g.207245.CDS.1361 or g.207245.CDS.2409 or g.207245.CDS.2225 | -

Genes: g.207245.CDS.180, g.207245.CDS.212, g.207245.CDS.1361, g.207245.CDS.2409, g.207245.CDS.2225

Subsystem: beta-Alanine metabolism